NP_bin_45_pep (JianfengLiu1/Biohydrogen_GEMs_iMeta): Citric Acid Cycle
Organism: an organism or community that the file does not name
13 reactions and 15 genes.
The model file names no subsystems; reactions are grouped by the subsystem or pathway that their identifiers have in BiGG, VMH, KEGG or MetaCyc, so a group may be only a fragment of its pathway.

1. Oxoglutarate dehydrogenase (dihydrolipoamide S-succinyltransferase), EC 2.3.1.61
   Coenzyme A + S Succinyldihydrolipoamide => Dihydrolipoamide + Succinyl-CoA  (cytosol)
   Genes: NP_bin_45_GM001772

2. Succinyl-CoA synthetase (ADP-forming), EC 6.2.1.5
   ATP + Coenzyme A + Succinate <=> ADP + Phosphate + Succinyl-CoA  (cytosol)
   Genes: NP_bin_45_GM001014 and NP_bin_45_GM001015

3. FRD, EC 1.3.5.1
   Flavin adenine dinucleotide reduced + Fumarate => Flavin adenine dinucleotide oxidized + Succinate  (cytosol)
   Genes: NP_bin_45_GM000639 and NP_bin_45_GM000640 and NP_bin_45_GM000641 and NP_bin_45_GM000642

4. Fumarate reductase
   Fumarate + Menaquinol 8 => Menaquinone 8 + Succinate  (cytosol)
   Genes: (NP_bin_45_GM000639 and NP_bin_45_GM000640 and NP_bin_45_GM000641) or (NP_bin_45_GM000639 and NP_bin_45_GM000640 and NP_bin_45_GM000641 and NP_bin_45_GM000642)

5. Fumarate reductase, EC 1.3.99.1
   2-Demethylmenaquinol 8 + Fumarate => 2-Demethylmenaquinone 8 + Succinate  (cytosol)
   Genes: (NP_bin_45_GM000639 and NP_bin_45_GM000640 and NP_bin_45_GM000641) or (NP_bin_45_GM000639 and NP_bin_45_GM000640 and NP_bin_45_GM000641 and NP_bin_45_GM000642)

6. Fumarase, EC 4.2.1.2
   Fumarate + H2O <=> L-Malate  (cytosol)
   Genes: NP_bin_45_GM000904

7. Malate dehydrogenase, EC 1.1.1.299, 1.1.1.37
   L-Malate + Nicotinamide adenine dinucleotide <=> H+ + Nicotinamide adenine dinucleotide - reduced + Oxaloacetate  (cytosol)
   Genes: NP_bin_45_GM001540 or NP_bin_45_GM001713

8. Citrate synthase, EC 2.3.3.1, 2.3.3.16, 2.3.3.3
   Acetyl-CoA + H2O + Oxaloacetate => Citrate + Coenzyme A + H+  (cytosol)
   Genes: NP_bin_45_GM000587

9. Aconitate hydratase, EC 4.2.1.3
   Citrate <=> Isocitrate  (cytosol)
   Genes: NP_bin_45_GM001460

10. Isocitrate dehydrogenase (NADP), EC 1.1.1.42
   Isocitrate + Nicotinamide adenine dinucleotide phosphate <=> 2-Oxoglutarate + CO2 + Nicotinamide adenine dinucleotide phosphate - reduced  (cytosol)
   Genes: NP_bin_45_GM001541

11. 2-Oxogluterate dehydrogenase, EC 1.2.1.52, 1.2.4.2, 1.8.1.4, 2.3.1.61
   2-Oxoglutarate + Coenzyme A + Nicotinamide adenine dinucleotide => CO2 + Nicotinamide adenine dinucleotide - reduced + Succinyl-CoA  (cytosol)
   Genes: NP_bin_45_GM001771

12. 2 oxoglutarate decarboxylase, EC 4.1.1.71
   2-Oxoglutarate + H+ => CO2 + Succinic semialdehyde  (cytosol)
   Genes: NP_bin_45_GM000663

13. Succinate dehydrogenase, EC 1.3.5.1
   Flavin adenine dinucleotide reduced + Fumarate => Flavin adenine dinucleotide oxidized + Succinate  (cytosol)
   Genes: NP_bin_45_GM000639 and NP_bin_45_GM000640 and NP_bin_45_GM000641 and NP_bin_45_GM000642